L-arginine biosynthesis I (via L-ornithine) in Gemmata massiliana
Subsystem of Gemmata_massiliana (AuReMe/HoloInteract), a genome-scale metabolic model of Gemmata massiliana. It holds 4 reactions and 5 genes.

1. glutamine-hydrolyzing carbamoyl-phosphate synthase small subunit (CARBPSYN-RXN)
   2 ATP + L-glutamine + hydrogencarbonate + H2O → L-glutamate + carbamoyl phosphate + 2 ADP + phosphate + 2 H+  (cytosol)
   Genes: (SOIL9_RS23460) or (SOIL9_RS00970)

2. ornithine carbamoyltransferase (ORNCARBAMTRANSFER-RXN)
   L-ornithine + carbamoyl phosphate ⇌ H+ + L-citrulline + phosphate  (cytosol)
   Genes: SOIL9_RS23775

3. argininosuccinate synthase (ARGSUCCINSYN-RXN)
   L-aspartate + L-citrulline + ATP → H+ + L-arginino-succinate + diphosphate + AMP  (cytosol)
   Genes: SOIL9_RS08235

4. argininosuccinate lyase (ARGSUCCINLYA-RXN)
   L-arginino-succinate ⇌ L-arginine + fumarate  (cytosol)
   Genes: SOIL9_RS31455